Glycolysis / Gluconeogenesis in Enterococcus mundtii QU 25 QU25
Subsystem of EMBL GEMs Enterococcus mundtii QU 25 QU25, a genome-scale metabolic model of Enterococcus mundtii QU 25 QU25. It holds 19 reactions and 25 genes.
The model file names no subsystems; reactions are grouped by the subsystem or pathway that their identifiers have in BiGG, VMH, KEGG or MetaCyc, so a group may be only a fragment of its pathway.

1. Alcohol dehydrogenase (ethanol, NADP) (ALCD2y), EC 1.1.1.1, 1.1.1.184, 1.1.1.2
   Ethanol + NADP+ <-> Acetaldehyde + H+ + NADPH  (cytosol)
   Genes: WP_023519014.1

2. Enolase (ENO), EC 4.2.1.11
   D-Glycerate 2-phosphate <-> H2O + Phosphoenolpyruvate  (cytosol)
   Genes: eno [WP_010734865_1]

3. Pyruvate kinase (PYK), EC 2.7.1.40
   ADP + H+ + Phosphoenolpyruvate -> ATP + Pyruvate  (cytosol)
   Genes: pyk [WP_010735840_1]

4. L-lactate dehydrogenase (LDH_L), EC 1.1.1.27
   L-Lactate + NAD+ <-> H+ + NADH + Pyruvate  (cytosol)
   Genes: EM4838_RS13260 [WP_019722338_1]

5. Pyruvate dehydrogenase (PDH), EC 2.3.1.12
   CoA + NAD+ + Pyruvate -> Acetyl-CoA + CO2 + NADH  (cytosol)
   Genes: (lpdA [WP_010735668_1] and EM4838_RS05545 [WP_010735670_1] and WP_023519524.1) or (lpdA [WP_010735668_1] and EM4838_RS05545 [WP_010735670_1] and pdhA [WP_010735671_1] and WP_023519524.1)

6. Glycine-cleavage complex (GCCc), EC 1.8.1.4
   NAD+ + Dihydrolipolprotein -> H+ + NADH + Lipoylprotein  (cytosol)
   Genes: lpdA [WP_010735668_1]

7. Phosphoglycerate mutase (PGM), EC 5.4.2.12
   D-Glycerate 2-phosphate <-> 3-Phospho-D-glycerate  (cytosol)
   Genes: EM4838_RS14620 [WP_010734478_1] or WP_010734735.1 or WP_010735506.1 or WP_023519664.1

8. Phosphoglycerate kinase (PGK), EC 2.7.2.3
   3-Phospho-D-glycerate + ATP <-> 3-Phospho-D-glyceroyl phosphate + ADP  (cytosol)
   Genes: WP_010734863.1

9. Glyceraldehyde-3-phosphate dehydrogenase (GAPD), EC 1.2.1.59
   Glyceraldehyde 3-phosphate + NAD+ + Phosphate <-> 3-Phospho-D-glyceroyl phosphate + H+ + NADH  (cytosol)
   Genes: gap [WP_010734862_1]

10. Fructose-bisphosphate aldolase (FBA), EC 4.1.2.13
   D-Fructose 1,6-bisphosphate <-> Dihydroxyacetone phosphate + Glyceraldehyde 3-phosphate  (cytosol)
   Genes: EM4838_RS02765 [WP_010736062_1] or EM4838_RS00210 [WP_023518997_1]

11. Triose-phosphate isomerase (TPI), EC 5.3.1.1
   Dihydroxyacetone phosphate <-> Glyceraldehyde 3-phosphate  (cytosol)
   Genes: WP_010734864.1

12. Fructose-bisphosphatase (FBP), EC 3.1.3.11
   D-Fructose 1,6-bisphosphate + H2O -> D-Fructose 6-phosphate + Phosphate  (cytosol)
   Genes: WP_023520059.1

13. Phosphofructokinase (PFK), EC 2.7.1.11
   ATP + D-Fructose 6-phosphate -> ADP + D-Fructose 1,6-bisphosphate + H+  (cytosol)
   Genes: WP_023519838.1 or pfkA [WP_034691339_1]

14. Glucose-6-phosphate isomerase (PGI), EC 5.3.1.9
   D-Glucose 6-phosphate <-> D-Fructose 6-phosphate  (cytosol)
   Genes: EM4838_RS08700 [WP_019722952_1]

15. Glucose-6-phosphate phosphatase (G6PP), EC 3.1.3.9
   D-Glucose 6-phosphate + H2O -> D-Glucose + Phosphate  (cytosol)
   Genes: WP_023519054.1

16. Hexokinase (D-glucose:ATP) (HEX1), EC 2.7.1.2
   ATP + D-Glucose -> ADP + D-Glucose 6-phosphate + H+  (cytosol)
   Genes: WP_023519877.1 or WP_023520551.1

17. Glycogen phosphorylase (GLCP)
   Glycogen + Phosphate -> D-Glucose 1-phosphate  (cytosol)

18. Glucose-1-phosphate adenylyltransferase (GLGC), EC 2.7.7.27
   ATP + D-Glucose 1-phosphate + H+ -> ADPglucose + Diphosphate  (cytosol)
   Genes: galU [WP_010734931_1]

19. Glycogen synthase (ADPGlc) (GLCS1), EC 2.4.1.21
   ADPglucose -> ADP + Glycogen + H+  (cytosol)

Genes: WP_023519014.1, eno, EM4838_RS02765, EM4838_RS00210, WP_023520059.1, WP_023519054.1, gap, lpdA, galU, WP_023519877.1, WP_023520551.1, EM4838_RS13260, EM4838_RS05545, WP_023519524.1, pdhA, WP_023519838.1, pfkA, EM4838_RS08700, WP_010734863.1, EM4838_RS14620, WP_010734735.1, WP_010735506.1, WP_023519664.1, pyk, WP_010734864.1